S_flexneri (behzadk/ParaGEM): Alanine and Aspartate Metabolism
Organism: an organism or community that the file does not name
9 reactions and 13 genes.
The model file names no subsystems; reactions are grouped by the subsystem or pathway that their identifiers have in BiGG, VMH, KEGG or MetaCyc, so a group may be only a fragment of its pathway.

1. Alanine racemase, EC 5.1.1.1
   L-Alanine ⇌ D-Alanine  (cytosol)
   Genes: AAP16685_1 or AAP18624_1

2. D-Amino acid dehydrogenase, EC 1.4.99.1
   D-Alanine + FAD + H2O → FADH2 + Ammonium + Pyruvate  (cytosol)
   Genes: AAP16684_1

3. L-alanine transaminase, EC 2.6.1.2
   2-Oxoglutarate + L-Alanine ⇌ L-Glutamate + Pyruvate  (cytosol)
   Genes: AAP17697_1 or AAP17766_1

4. Aspartate transaminase, EC 2.6.1.1
   2-Oxoglutarate + L-Aspartate ⇌ L-Glutamate + Oxaloacetate  (cytosol)
   Genes: AAP16034_1 or AAP16440_1

5. L-asparaginase, EC 3.5.1.38
   L-Asparagine + H2O → L-Aspartate + Ammonium  (periplasm)
   Genes: AAP18259_1

6. L-asparaginase, EC 3.5.1.38
   L-Asparagine + H2O → L-Aspartate + Ammonium  (cytosol)
   Genes: AAP16288_1 or AAP16948_1 or AAP18259_1

7. Asparagine synthase (glutamine-hydrolysing), EC 6.3.5.4
   L-Aspartate + ATP + L-Glutamine + H2O → AMP + L-Asparagine + L-Glutamate + H+ + Diphosphate  (cytosol)
   Genes: AAP16127_1

8. Asparagine synthetase, EC 6.3.1.1
   L-Aspartate + ATP + Ammonium → AMP + L-Asparagine + H+ + Diphosphate  (cytosol)
   Genes: AAP18933_1

9. L-aspartase, EC 4.3.1.1
   L-Aspartate → Fumarate + Ammonium  (cytosol)
   Genes: AAP19497_1

Genes: AAP16685_1, AAP18624_1, AAP17697_1, AAP17766_1, AAP16288_1, AAP16948_1, AAP18259_1, AAP16127_1, AAP18933_1, AAP19497_1, AAP16034_1, AAP16440_1, AAP16684_1